One subsystem of Path2Models BMID000000140481, a genome-scale metabolic model of Xanthobacter autotrophicus (strain ATCC BAA-1158 / Py2): 1 reaction and 3 genes.
The model assigns no subsystems; reactions are grouped by the KEGG pathway of their KEGG reaction, so a group may be only a fragment of its pathway. Arrows are two-way because the pipeline did not curate directions.

1. (1S,2R)-1-C-(indol-3-yl)glycerol 3-phosphate D-glyceraldehyde-3-phosphate-lyase, EC 4.1.2.8, 4.2.1.20
   indole + D-glyceraldehyde 3-phosphate ⇌ (1S,2R)-1-C-(indol-3-yl)glycerol 3-phosphate(2-)  (intracellular)
   Genes: Xaut_1695 or MetaCyc_GHS6_1708_MONOMER or MetaCyc_GHS6_1710_MONOMER

Subsystem: Benzoxazinoid biosynthesis